The Consensus Genome-Scale Metabolic Model of Yeast (hongzhonglu/digital_cell_course): Beta-alanine metabolism
Organism: Saccharomyces cerevisiae S288C
4 reactions and 3 genes.

reaction | equation | compartment | EC | gene rule | PMID
r_0172: aldehyde dehydrogenase (3-aminopropanal, NAD) | 3-aminopropanal + H2O + NAD → beta-alanine + 2 H+ + NADH | cytoplasm | 1.2.1.3 | HFD1 [YMR110C] or ALD3 [YMR169C] or ALD2 [YMR170C] | 12586697
r_4572: beta-alanine:2-oxoglutarate aminotransferase | 2-oxoglutarate + beta-alanine ⇌ L-glutamate + 3-oxopropanoate | cytoplasm | 2.6.1.19, 2.6.1.55 | - | -
r_4573: 3-Oxopropanoate:NAD+ oxidoreductase (decarboxylating, CoA-acetylating) | CoA + NAD + 3-oxopropanoate → acetyl-CoA + CO2 + NADH | cytoplasm | 1.2.1.-, 1.2.1.18, 1.2.1.27 | - | -
r_4574: 3-Oxopropanoate:NADP+ oxidoreductase (decarboxylating, CoA-acetylating) | CoA + NADP(+) + 3-oxopropanoate → acetyl-CoA + CO2 + NADPH | cytoplasm | 1.2.1.-, 1.2.1.18 | - | -

Genes: HFD1, ALD3, ALD2